One subsystem of blankName (saracardoso/Metabolic_Models), a genome-scale metabolic model of Homo sapiens: 21 reactions and 14 genes.

1. MAR03218, EC 1.3.8.7, 1.3.8.8, 1.3.8.9, 1.3.99.-
   (13Z)-docosenoyl-CoA + FAD → FADH2 + trans,cis-2,13-docosadienoyl-CoA  (mitochondria)
   Genes: ACADVL or ACADL or ACADM or ACAD9

2. MAR03219, EC 4.2.1.17
   H2O + trans,cis-2,13-docosadienoyl-CoA → 3(S)-hydroxy-13-cis-docosenoyl-CoA  (mitochondria)
   Genes: HADHA and EHHADH and ECHS1

3. MAR03220, EC 1.1.1.35, 1.1.1.211
   3(S)-hydroxy-13-cis-docosenoyl-CoA + NAD+ → 3-oxo-13cis-docosenoyl-CoA + H+ + NADH  (mitochondria)
   Genes: HSD17B10 and HADHA and HADH

4. MAR03221, EC 2.3.1.16, 1.1.1.211
   3-oxo-13cis-docosenoyl-CoA + CoA → (11Z)-eicosenoyl-CoA + acetyl-CoA  (mitochondria)
   Genes: HADHA and HADHB and ACAA2

5. MAR03222, EC 1.3.8.7, 1.3.8.8, 1.3.8.9, 1.3.99.-
   (11Z)-eicosenoyl-CoA + FAD → FADH2 + trans,cis-2,11-eicosadienoyl-CoA  (mitochondria)
   Genes: ACADVL or ACADL or ACADM or ACAD9

6. MAR03223, EC 4.2.1.17
   H2O + trans,cis-2,11-eicosadienoyl-CoA → 3(S)-hydroxy-11-cis-eicosenoyl-CoA  (mitochondria)
   Genes: HADHA and EHHADH and ECHS1

7. MAR03224, EC 1.1.1.35, 1.1.1.211
   3(S)-hydroxy-11-cis-eicosenoyl-CoA + NAD+ → 3-oxo-11-cis-eicosenoyl-CoA + H+ + NADH  (mitochondria)
   Genes: HSD17B10 and HADHA and HADH

8. MAR03225, EC 2.3.1.16, 1.1.1.211
   3-oxo-11-cis-eicosenoyl-CoA + CoA → acetyl-CoA + oleoyl-CoA  (mitochondria)
   Genes: HADHA and HADHB and ACAA2

9. MAR03226, EC 1.3.8.7, 1.3.8.8, 1.3.8.9, 1.3.99.-
   FAD + oleoyl-CoA → FADH2 + trans,cis-octadeca-2,9-dienoyl-CoA  (mitochondria)
   Genes: ACADVL or ACADL or ACADM or ACAD9

10. MAR03227, EC 4.2.1.17
   H2O + trans,cis-octadeca-2,9-dienoyl-CoA → (S)-3-hydroxyoleyleoyl-CoA  (mitochondria)
   Genes: HADHA and EHHADH and ECHS1

11. MAR03228, EC 1.1.1.35, 1.1.1.211
   (S)-3-hydroxyoleyleoyl-CoA + NAD+ → 3-oxooleoyl-CoA + H+ + NADH  (mitochondria)
   Genes: HSD17B10 and HADHA and HADH

12. MAR03229, EC 2.3.1.16, 1.1.1.211
   3-oxooleoyl-CoA + CoA → 7-hexadecenoyl-CoA + acetyl-CoA  (mitochondria)
   Genes: HADHA and HADHB and ACAA2

13. MAR03230, EC 1.3.8.7, 1.3.8.8, 1.3.8.9, 1.3.99.-
   7-hexadecenoyl-CoA + FAD → FADH2 + trans,cis-hexadeca-2,7-dienoyl-CoA  (mitochondria)
   Genes: ACADVL or ACADL or ACADM or ACAD9
   Evidence: PMID 1047780, 8973539, 11135616

14. MAR03231, EC 4.2.1.17
   H2O + trans,cis-hexadeca-2,7-dienoyl-CoA → (S)-3-hydroxy-7-hexadecenoyl-CoA  (mitochondria)
   Genes: HADHA and EHHADH and ECHS1
   Evidence: PMID 9920399, 10407780, 9568246, 7923814

15. MAR03232, EC 1.1.1.35, 1.1.1.211
   (S)-3-hydroxy-7-hexadecenoyl-CoA + NAD+ → 3-oxo-7-hexadecenoyl-CoA + H+ + NADH  (mitochondria)
   Genes: HSD17B10 and HADHA and HADH
   Evidence: PMID 7923814, 8319713, 11427448, 9920399

16. MAR03233, EC 2.3.1.16, 1.1.1.211
   3-oxo-7-hexadecenoyl-CoA + CoA → 5-tetradecenoyl-CoA + acetyl-CoA  (mitochondria)
   Genes: HADHA and HADHB and ACAA2
   Evidence: PMID 7923814, 9920399, 9568246

17. MAR03234, EC 1.3.8.7, 1.3.8.8, 1.3.8.9, 1.3.99.-
   5-tetradecenoyl-CoA + FAD → FADH2 + trans,cis-myristo-2,5-dienoyl-CoA  (mitochondria)
   Genes: ACADVL or ACADL or ACADM or ACAD9
   Evidence: PMID 1047780, 8973539, 11135616

18. MAR03235, EC 4.2.1.17
   H2O + trans,cis-myristo-2,5-dienoyl-CoA → cis-(3S)-hydroxytetradec-5-enoyl-CoA  (mitochondria)
   Genes: HADHA and EHHADH and ECHS1
   Evidence: PMID 9568246, 7923814, 9920399, 10407780

19. MAR03236, EC 1.1.1.35, 1.1.1.211
   cis-(3S)-hydroxytetradec-5-enoyl-CoA + NAD+ → 3-oxomyrist-5-enoyl-CoA + H+ + NADH  (mitochondria)
   Genes: HSD17B10 and HADHA and HADH
   Evidence: PMID 8319713, 11427448, 9920399, 7923814

20. MAR03237, EC 2.3.1.16, 1.1.1.211
   3-oxomyrist-5-enoyl-CoA + CoA → (3Z)-dodecenoyl-CoA + acetyl-CoA  (mitochondria)
   Genes: HADHA and HADHB and ACAA2
   Evidence: PMID 9920399, 9568246, 7923814

21. MAR03239, EC 5.3.3.8, 5.3.3.-
   (2E)-dodecenoyl-CoA ⇌ (3Z)-dodecenoyl-CoA  (mitochondria)
   Genes: ECH1 or ECI1 or ECI2
   Evidence: PMID 8486162
   Rhea 23719, 23716; KEGG R04100; MetaNetX MNXR97183

Genes: ACADVL, ACADL, ACADM, ACAD9, HADHA, EHHADH, ECHS1, HSD17B10, HADH, HADHB, ACAA2, ECH1, ECI1, ECI2

Subsystem: Beta oxidation of unsaturated fatty acids (n-9) (mitochondrial)